MEint11576_SEED_model (celawson87/reverseEcology): Citrate cycle (TCA cycle)
Organism: an organism or community that the file does not name
5 reactions and 5 genes.
The model file names no subsystems; reactions are grouped by the subsystem or pathway that their identifiers have in BiGG, VMH, KEGG or MetaCyc, so a group may be only a fragment of its pathway.

1. Isocitrate:NADP+ oxidoreductase (decarboxylating), EC 1.1.1.42
   NADP + Isocitrate ⇌ H+ + Oxalosuccinate + NADPH  (cytosol_0)
   Genes: kb|g.261658.CDS.1168

2. Oxalosuccinate:NADP+ oxidoreductase (decarboxylating), EC 1.1.1.42
   H+ + Oxalosuccinate → CO2 + 2-Oxoglutarate  (cytosol_0)
   Genes: kb|g.261658.CDS.1168

3. (S)-malate:NAD+ oxidoreductase, EC 1.1.1.37
   L-Malate + NAD ⇌ H+ + Oxaloacetate + NADH  (cytosol_0)
   Genes: kb|g.261658.CDS.648

4. (S)-Malate hydro-lyase, EC 4.2.1.2
   L-Malate ⇌ H2O + Fumarate  (cytosol_0)
   Genes: kb|g.261658.CDS.1252

5. Succinate:CoA ligase (ADP-forming), EC 6.2.1.4
   Succinate + ATP + CoA ⇌ Succinyl-CoA + Phosphate + ADP  (cytosol_0)
   Genes: kb|g.261658.CDS.232 and kb|g.261658.CDS.233

Genes: kb|g.261658.CDS.1168, kb|g.261658.CDS.648, kb|g.261658.CDS.1252, kb|g.261658.CDS.232, kb|g.261658.CDS.233